A KEGG organism pathway
Organism: Burkholderia cepacia DDS 7H-2 (Prokaryotes > Bacteria > Betaproteobacteria > Burkholderia) (part 9 of 11)
Genes are placed on KEGG's reference pathway by orthology. The organism may not use every step.

Further reactions:
  myo-Inositol <=> 2,4,6/3,5-Pentahydroxycyclohexanone. myo-Inositol + NAD+ <=> 2,4,6/3,5-Pentahydroxycyclohexanone + NADH + H+ (R01183, EC 1.1.1.18). Catalysed by myo-inositol 2-dehydrogenase / D-chiro-inositol 1-dehydrogenase: DM42_2385, DM42_272.
  2,4,6/3,5-Pentahydroxycyclohexanone <=> 3D-3,5/4-Trihydroxycyclohexane-1,2-dione. 2,4,6/3,5-Pentahydroxycyclohexanone <=> 3D-3,5/4-Trihydroxycyclohexane-1,2-dione + H2O (R02782, EC 4.2.1.44). Catalysed by inosose dehydratase: DM42_271, DM42_279.
  3D-3,5/4-Trihydroxycyclohexane-1,2-dione <=> 5-Deoxy-D-glucuronate. 3D-3,5/4-Trihydroxycyclohexane-1,2-dione + H2O <=> 5-Deoxy-D-glucuronate (R08603, EC 3.7.1.22). Catalysed by 3D-(3,5/4)-trihydroxycyclohexane-1,2-dione acylhydrolase (decyclizing): DM42_278.
  5-Deoxy-D-glucuronate <=> 2-Deoxy-5-keto-D-gluconic acid (R08503, EC 5.3.1.30). Catalysed by 5-deoxy-glucuronate isomerase: DM42_280.
  Menaquinone <=> Menaquinol. Menaquinone + H+ + NADH <=> Menaquinol + NAD+ (R02964, EC 1.6.5.2). Catalysed by NAD(P)H dehydrogenase (quinone): DM42_4284, DM42_7310; NAD(P)H dehydrogenase (quinone): DM42_1514, wrbA (DM42_245), wrbA (DM42_6563), DM42_7066.
  4-Hydroxybenzoate <=> 4-Hydroxybenzaldehyde. 4-Hydroxybenzaldehyde + NAD+ + H2O <=> 4-Hydroxybenzoate + NADH + H+ (R01293, EC 1.2.1.28). Catalysed by benzaldehyde dehydrogenase (NAD): DM42_2487, xylC.
  4-Hydroxybenzoate <=> 3,4-Dihydroxybenzoate. 4-Hydroxybenzoate + Oxygen + NADPH + H+ <=> 3,4-Dihydroxybenzoate + NADP+ + H2O (R01298, EC 1.14.13.2). Catalysed by p-hydroxybenzoate 3-monooxygenase: pobA (DM42_5090).
  2-Polyprenyl-6-methoxyphenol <=> 2-Polyprenyl-6-methoxy-1,4-benzoquinone. 2-Polyprenyl-6-methoxyphenol + Oxygen <=> 2-Polyprenyl-6-methoxy-1,4-benzoquinone + H2O (R08773, EC 1.14.13.-). Catalysed by 2-octaprenyl-6-methoxyphenol hydroxylase: DM42_1148.
  2-Polyprenyl-6-methoxy-1,4-benzoquinone <=> 2-Polyprenyl-3-methyl-6-methoxy-1,4-benzoquinone. 2-Polyprenyl-6-methoxy-1,4-benzoquinone + S-Adenosyl-L-methionine <=> 2-Polyprenyl-3-methyl-6-methoxy-1,4-benzoquinone + S-Adenosyl-L-homocysteine (R08774). Catalysed by demethylmenaquinone methyltransferase / 2-methoxy-6-polyprenyl-1,4-benzoquinol methylase: DM42_2340.
  2-Polyprenyl-3-methyl-6-methoxy-1,4-benzoquinone <=> 2-Polyprenyl-3-methyl-5-hydroxy-6-methoxy-1,4-benzoquinone. 2-Polyprenyl-3-methyl-6-methoxy-1,4-benzoquinone + Reduced acceptor + Oxygen <=> 2-Polyprenyl-3-methyl-5-hydroxy-6-methoxy-1,4-benzoquinone + Acceptor + H2O (R08775, EC 1.14.13.-). Catalysed by 3-demethoxyubiquinol 3-hydroxylase: DM42_1290.
  Links Ubiquinol and Ubiquinone. 2 Ubiquinol + Oxygen + 4 H+ <=> 2 Ubiquinone + 2 H2O + 4 H+ (R11325, EC 7.1.1.7). Catalysed by cytochrome bd ubiquinol oxidase subunit I: cydA (DM42_2252), DM42_5303, DM42_7185; cytochrome bd ubiquinol oxidase subunit II: cydB (DM42_2251), cydB (DM42_5302), cydB (DM42_7184).
  Links Ubiquinol and Ubiquinone. 2 Ubiquinol + Oxygen + 8 H+ <=> 2 Ubiquinone + 2 H2O + 8 H+ (R11335, EC 7.1.1.3). Catalysed by cytochrome o ubiquinol oxidase subunit II: cyoA (DM42_3017); cytochrome o ubiquinol oxidase subunit I: cyoB (DM42_3018).
  meso-2,6-Diaminoheptanedioate <=> UDP-N-acetylmuramoyl-L-alanyl-gamma-D-glutamyl-meso-2,6-diaminopimelate. ATP + UDP-N-acetylmuramoyl-L-alanyl-D-glutamate + meso-2,6-Diaminoheptanedioate <=> ADP + Orthophosphate + UDP-N-acetylmuramoyl-L-alanyl-gamma-D-glutamyl-meso-2,6-diaminopimelate (R02788, EC 6.3.2.13). Catalysed by UDP-N-acetylmuramoyl-L-alanyl-D-glutamate--2,6-diaminopimelate ligase: murE (DM42_1285).
  UDP-N-acetylmuramoyl-L-alanyl-gamma-D-glutamyl-meso-2,6-diaminopimelate <=> UDP-N-acetylmuramoyl-L-alanyl-D-glutamyl-6-carboxy-L-lysyl-D-alanyl-D-alanine. ATP + UDP-N-acetylmuramoyl-L-alanyl-gamma-D-glutamyl-meso-2,6-diaminopimelate + D-Alanyl-D-alanine <=> ADP + Orthophosphate + UDP-N-acetylmuramoyl-L-alanyl-D-glutamyl-6-carboxy-L-lysyl-D-alanyl-D-alanine (R04617, EC 6.3.2.10). Catalysed by UDP-N-acetylmuramoyl-tripeptide--D-alanyl-D-alanine ligase: murF (DM42_1284).
  UDP-N-acetylmuramoyl-L-alanyl-D-glutamyl-6-carboxy-L-lysyl-D-alanyl-D-alanine <=> Undecaprenyl-diphospho-N-acetylmuramoyl-L-alanyl-D-glutamyl-meso-2,6-diaminopimeloyl-D-alanyl-D-alanine. UDP-N-acetylmuramoyl-L-alanyl-D-glutamyl-6-carboxy-L-lysyl-D-alanyl-D-alanine + di-trans,poly-cis-Undecaprenyl phosphate <=> UMP + Undecaprenyl-diphospho-N-acetylmuramoyl-L-alanyl-D-glutamyl-meso-2,6-diaminopimeloyl-D-alanyl-D-alanine (R05630, EC 2.7.8.13). Catalysed by phospho-N-acetylmuramoyl-pentapeptide-transferase: mraY (DM42_1283).
  Undecaprenyl-diphospho-N-acetylmuramoyl-L-alanyl-D-glutamyl-meso-2,6-diaminopimeloyl-D-alanyl-D-alanine <=> Undecaprenyl-diphospho-N-acetylmuramoyl-(N-acetylglucosamine)-L-alanyl-D-glutamyl-meso-2,6-diaminopimeloyl-D-alanyl-D-alanine. Undecaprenyl-diphospho-N-acetylmuramoyl-L-alanyl-D-glutamyl-meso-2,6-diaminopimeloyl-D-alanyl-D-alanine + UDP-N-acetyl-alpha-D-glucosamine <=> Undecaprenyl-diphospho-N-acetylmuramoyl-(N-acetylglucosamine)-L-alanyl-D-glutamyl-meso-2,6-diaminopimeloyl-D-alanyl-D-alanine + UDP (R05032, EC 2.4.1.227). Catalysed by UDP-N-acetylglucosamine--N-acetylmuramyl-(pentapeptide) pyrophosphoryl-undecaprenol N-acetylglucosamine transferase: murG (DM42_1280).
  Sucrose <=> D-Glucose + D-Fructose. Sucrose + H2O <=> D-Fructose + D-Glucose (R00801, EC 3.2.1.20). Catalysed by alpha-glucosidase: DM42_3804.
  D-Glucose <=> Sucrose. D-Glucose + Levan <=> Sucrose + Levan (R05140, EC 2.4.1.10). Catalysed by levansucrase: lsdA (DM42_3682).
  alpha,alpha-Trehalose <=> D-Glucose. alpha,alpha-Trehalose + H2O <=> 2 D-Glucose (R00010, EC 3.2.1.28). Catalysed by alpha,alpha-trehalase: DM42_5936.
  UDP-glucose <=> alpha,alpha'-Trehalose 6-phosphate. UDP-glucose + alpha-D-Glucose 6-phosphate <=> UDP + alpha,alpha'-Trehalose 6-phosphate (R02737, EC 2.4.1.15). Catalysed by trehalose 6-phosphate synthase: otsA (DM42_2682), otsA (DM42_564), otsA (DM42_6388).
  alpha,alpha'-Trehalose 6-phosphate <=> alpha,alpha-Trehalose. alpha,alpha'-Trehalose 6-phosphate + H2O <=> alpha,alpha-Trehalose + Orthophosphate (R02778, EC 3.1.3.12). Catalysed by trehalose 6-phosphate phosphatase: otsB (DM42_565).
  UDP-glucose <=> Cellulose. UDP-glucose + Cellulose <=> UDP + Cellulose (R02889, EC 2.4.1.12). Catalysed by cellulose synthase (UDP-forming): bcsA (DM42_314).
  Cellobiose <=> D-Glucose. Cellobiose + H2O <=> 2 D-Glucose (R00306, EC 3.2.1.21). Catalysed by beta-glucosidase: DM42_2661, DM42_3760.
  Cellodextrin <=> Cellobiose. Cellodextrin + (n-2) H2O <=> (n-2) D-Glucose + Cellobiose (R02887, EC 3.2.1.21). Catalysed by beta-glucosidase: DM42_2661, DM42_3760.
  beta-D-Glucoside <=> D-Glucose. beta-D-Glucoside + H2O <=> D-Glucose + ROH (R03527, EC 3.2.1.21). Catalysed by beta-glucosidase: DM42_2661, DM42_3760.
  D-Glucuronolactone <=> D-Glucarate. D-Glucuronolactone + NAD+ + 2 H2O <=> D-Glucarate + NADH + H+ (R02957, EC 1.2.1.3). Catalysed by aldehyde dehydrogenase (NAD+): DM42_2657, DM42_3430, DM42_5890, DM42_6612, DM42_6772, DM42_6890.
  D-Glucarate <=> 5-Dehydro-4-deoxy-D-glucarate. D-Glucarate <=> 5-Dehydro-4-deoxy-D-glucarate + H2O (R02752, EC 4.2.1.40). Catalysed by glucarate dehydratase: DM42_1534, gudD (DM42_559).
  5-Dehydro-4-deoxy-D-glucarate <=> 2,5-Dioxopentanoate. 5-Dehydro-4-deoxy-D-glucarate <=> 2,5-Dioxopentanoate + H2O + CO2 (R02279, EC 4.2.1.41). Catalysed by 5-dehydro-4-deoxyglucarate dehydratase: kdgD (DM42_5462).
  5-Dehydro-4-deoxy-D-glucarate <=> 2-Hydroxy-3-oxopropanoate. 5-Dehydro-4-deoxy-D-glucarate <=> Pyruvate + 2-Hydroxy-3-oxopropanoate (R02754, EC 4.1.2.20). Catalysed by 2-dehydro-3-deoxyglucarate aldolase: DM42_1895.
  D-Glucarate <=> 2-Dehydro-3-deoxy-D-glucarate. D-Glucarate <=> 2-Dehydro-3-deoxy-D-glucarate + H2O (R08056, EC 4.2.1.40). Catalysed by glucarate dehydratase: DM42_1534, gudD.
  2-Dehydro-3-deoxy-L-arabinonate <=> 2,5-Dioxopentanoate. 2-Dehydro-3-deoxy-L-arabinonate <=> 2,5-Dioxopentanoate + H2O (R02278, EC 4.2.1.43). Catalysed by 2-keto-3-deoxy-L-arabinonate dehydratase: araD (DM42_5188).
  L-Arabinose <=> L-Arabinono-1,4-lactone. L-Arabinose + NAD+ <=> L-Arabinono-1,4-lactone + NADH + H+ (R01757, EC 1.1.1.376). Catalysed by L-arabinose 1-dehydrogenase: DM42_5189.
  L-Arabinono-1,4-lactone <=> L-Arabinonate. L-Arabinono-1,4-lactone + H2O <=> L-Arabinonate (R02526, EC 3.1.1.15). Catalysed by L-arabinonolactonase: DM42_5193.
  L-Arabinonate <=> 2-Dehydro-3-deoxy-L-arabinonate. L-Arabinonate <=> 2-Dehydro-3-deoxy-L-arabinonate + H2O (R02522, EC 4.2.1.25). Catalysed by L-arabonate dehydrase: DM42_5187.
  L-Arabinose <=> L-Arabinono-1,4-lactone. L-Arabinose + NADP+ <=> L-Arabinono-1,4-lactone + NADPH + H+ (R10787, EC 1.1.1.376). Catalysed by L-arabinose 1-dehydrogenase: DM42_5189.
  O-Succinyl-L-homoserine <=> L-Homocysteine. O-Succinyl-L-homoserine + Hydrogen sulfide <=> L-Homocysteine + Succinate (R01288, EC 2.5.1.-). Catalysed by O-succinylhomoserine sulfhydrylase: metZ (DM42_4087).
  Toluate <=> cis-1,2-Dihydroxy-4-methylcyclohexa-3,5-diene-1-carboxylate. Toluate + Oxygen + NADPH + H+ <=> cis-1,2-Dihydroxy-4-methylcyclohexa-3,5-diene-1-carboxylate + NADP+ (R05291, EC 1.14.12.-). Catalysed by benzoate/toluate 1,2-dioxygenase subunit alpha: cbdA; benzoate/toluate 1,2-dioxygenase subunit beta: benB; benzoate/toluate 1,2-dioxygenase reductase component: DM42_7058.
  cis-1,2-Dihydroxy-4-methylcyclohexa-3,5-diene-1-carboxylate <=> 4-Methylcatechol. cis-1,2-Dihydroxy-4-methylcyclohexa-3,5-diene-1-carboxylate + NADP+ <=> 4-Methylcatechol + CO2 + NADPH + H+ (R05293, EC 1.3.1.67). Catalysed by dihydroxycyclohexadiene carboxylate dehydrogenase: DM42_7057.
  Indole-3-acetaldehyde <=> Indole-3-acetate. Indole-3-acetaldehyde + NAD+ + H2O <=> Indole-3-acetate + NADH + H+ (R02678, EC 1.2.1.3). Catalysed by aldehyde dehydrogenase (NAD+): DM42_2657, DM42_3430, DM42_5890, DM42_6612, DM42_6772, DM42_6890.
  (Indol-3-yl)acetamide <=> Indole-3-acetate. (Indol-3-yl)acetamide + H2O <=> Indole-3-acetate + Ammonia (R03096, EC 3.5.1.4). Catalysed by amidase: DM42_1553, DM42_3543, amiE, DM42_4449, DM42_4553, DM42_6122.
  3-Indoleacetonitrile <=> Indole-3-acetate. 3-Indoleacetonitrile + 2 H2O <=> Indole-3-acetate + Ammonia (R03093, EC 3.5.5.1). Catalysed by nitrilase: nit2, DM42_6468.
  Phenylacetyl-CoA <=> Phenylacetic acid. Phenylacetyl-CoA + H2O <=> Phenylacetic acid + CoA (R09840, EC 3.1.2.-). Catalysed by acyl-CoA thioesterase: paaD (DM42_1303).
  3-Oxoadipyl-CoA <=> 3-Oxoadipate. Succinyl-CoA + 3-Oxoadipate <=> Succinate + 3-Oxoadipyl-CoA (R02990, EC 2.8.3.6). Catalysed by 3-oxoadipate CoA-transferase, alpha subunit: pcaI (DM42_5089); 3-oxoadipate CoA-transferase, beta subunit: pcaJ (DM42_5088).
  3-Oxoadipate <=> 2-Maleylacetate. 3-Oxoadipate + NAD+ <=> 2-Maleylacetate + NADH + H+ (R02988, EC 1.3.1.32). Catalysed by maleylacetate reductase: tfdF, DM42_4687.
  3-Oxoadipate <=> 2-Maleylacetate. 3-Oxoadipate + NADP+ <=> 2-Maleylacetate + NADPH + H+ (R02989, EC 1.3.1.32). Catalysed by maleylacetate reductase: tfdF, DM42_4687.
  3,4-Dihydroxyphenylacetaldehyde <=> 3,4-Dihydroxyphenylacetate. 3,4-Dihydroxyphenylacetaldehyde + NAD+ + H2O <=> 3,4-Dihydroxyphenylacetate + NADH + H+ (R03300, EC 1.2.1.39). Catalysed by phenylacetaldehyde dehydrogenase: DM42_5692, feaB.
  L-Formylkynurenine <=> Formylanthranilate. L-Formylkynurenine + H2O <=> Formylanthranilate + L-Alanine (R03936, EC 3.7.1.3). Catalysed by kynureninase: kynU.
  Formylanthranilate <=> Anthranilate. Formylanthranilate + H2O <=> Formate + Anthranilate (R00988, EC 3.5.1.9). Catalysed by arylformamidase: DM42_3510; arylformamidase: kynB.
  Anthranilate <=> L-Kynurenine. L-Kynurenine + H2O <=> Anthranilate + L-Alanine (R00987, EC 3.7.1.3). Catalysed by kynureninase: kynU.
  3-Hydroxyanthranilate <=> Cinnavalininate. 2 3-Hydroxyanthranilate + 4 Oxygen <=> Cinnavalininate + 2 Superoxide + 2 Hydrogen peroxide + 2 H+ (R02670, EC 1.11.1.21, 1.11.1.6). Catalysed by catalase: DM42_1766, DM42_4155, DM42_6472, DM42_7100; catalase-peroxidase: katG.
  Nicotinate D-ribonucleotide <=> Nicotinate. Nicotinate D-ribonucleotide + Diphosphate + ADP + Orthophosphate <=> Nicotinate + 5-Phospho-alpha-D-ribose 1-diphosphate + ATP + H2O + H+ (R01724, EC 6.3.4.21). Catalysed by nicotinate phosphoribosyltransferase: DM42_4901, pncB (DM42_725).
  Nicotinate <=> Nicotinamide. Nicotinamide + H2O <=> Nicotinate + Ammonia (R01268, EC 3.5.1.19). Catalysed by nicotinamidase/pyrazinamidase: DM42_3195.
  Nicotinate D-ribonucleotide <=> Nicotinate D-ribonucleoside. Nicotinate D-ribonucleotide + H2O <=> Nicotinate D-ribonucleoside + Orthophosphate (R03346, EC 3.1.3.5). Catalysed by 5'-nucleotidase: DM42_4682; 5'/3'-nucleotidase: surE.
  NAD+ <=> NADP+. ATP + NAD+ <=> ADP + NADP+ (R00104, EC 2.7.1.23). Catalysed by NAD+ kinase: DM42_1093.
  NAD+ <=> NADP+. NADPH + NAD+ + H+ <=> NADP+ + NADH + H+ (R13176, EC 7.1.1.1). Catalysed by proton-translocating NAD(P)+ transhydrogenase subunit alpha: DM42_1141, DM42_1142; proton-translocating NAD(P)+ transhydrogenase subunit beta: DM42_1140.
  dGDP <=> dGTP. dGTP + Pyruvate <=> dGDP + Phosphoenolpyruvate (R01858, EC 2.7.1.40). Catalysed by pyruvate kinase: pyk.
  dGDP <=> dGMP. ATP + dGMP <=> ADP + dGDP (R02090, EC 2.7.4.8). Catalysed by guanylate kinase: gmk.
  dCDP <=> dCMP. ATP + dCMP <=> ADP + dCDP (R01665, EC 2.7.4.25). Catalysed by CMP/dCMP kinase: cmk.
  Links Enzyme N6-(lipoyl)lysine + 4-Methyl-2-oxopentanoate and [Dihydrolipoyllysine-residue (2-methylpropanoyl)transferase] S-(3-methylbutanoyl)dihydrolipoyllysine. 4-Methyl-2-oxopentanoate + Enzyme N6-(lipoyl)lysine <=> [Dihydrolipoyllysine-residue (2-methylpropanoyl)transferase] S-(3-methylbutanoyl)dihydrolipoyllysine + CO2 (R01702, EC 1.2.4.4). Catalysed by 2-oxoisovalerate dehydrogenase E1 component subunit alpha: bkdA1; 2-oxoisovalerate dehydrogenase E1 component subunit beta: bkdA2.
  L-Alanine <=> Pyruvate. L-Alanine + NAD+ + H2O <=> Pyruvate + Ammonia + NADH + H+ (R00396, EC 1.4.1.1). Catalysed by alanine dehydrogenase: ald (DM42_3734).
  L-Alanine <=> D-Alanine (R00401, EC 5.1.1.1). Catalysed by alanine racemase: alr (DM42_3060), alr (DM42_3887).
  (1R,6S)-1,6-Dihydroxycyclohexa-2,4-diene-1-carboxylate <=> Benzoate. Benzoate + NADPH + H+ + Oxygen <=> (1R,6S)-1,6-Dihydroxycyclohexa-2,4-diene-1-carboxylate + NADP+ (R05622, EC 1.14.12.10). Catalysed by benzoate/toluate 1,2-dioxygenase subunit alpha: cbdA; benzoate/toluate 1,2-dioxygenase subunit beta: benB; benzoate/toluate 1,2-dioxygenase reductase component: DM42_7058.
  2,3-Dihydroxytoluene <=> 2-Hydroxy-6-keto-2,4-heptadienoate. 2,3-Dihydroxytoluene + Oxygen <=> 2-Hydroxy-6-keto-2,4-heptadienoate (R04089, EC 1.13.11.2). Catalysed by catechol 2,3-dioxygenase: DM42_4996.
  Formate <=> CO2. Formate + NAD+ <=> H+ + CO2 + NADH (R00519, EC 1.17.1.9). Catalysed by formate dehydrogenase: fdh (DM42_7154); formate dehydrogenase major subunit: DM42_4069, DM42_4070, DM42_798; formate dehydrogenase iron-sulfur subunit: fdxH (DM42_4068), DM42_797; formate dehydrogenase subunit delta: DM42_799; formate dehydrogenase subunit gamma: DM42_4067, DM42_796.
  Formate <=> Oxalate. Oxalate <=> Formate + CO2 (R00522, EC 4.1.1.2). Catalysed by oxalate decarboxylase: oxdD (DM42_6184).
  4-Guanidinobutanamide <=> 4-Guanidinobutanoate. 4-Guanidinobutanamide + H2O <=> 4-Guanidinobutanoate + Ammonia (R03180, EC 3.5.1.4). Catalysed by amidase: DM42_1553, DM42_3543, amiE, DM42_4449, DM42_4553, DM42_6122.
  4-Guanidinobutanoate <=> 4-Aminobutanoate. 4-Guanidinobutanoate + H2O <=> 4-Aminobutanoate + Urea (R01990, EC 3.5.3.7). Catalysed by guanidinobutyrase: speB (DM42_4734), speB (DM42_5497).
  L-Arginine <=> D-Arginine (R00567, EC 5.1.1.10). Catalysed by amino-acid racemase: DM42_2945.
  D-Arginine <=> 5-Guanidino-2-oxopentanoate. D-Arginine + 2-Oxo acid <=> 5-Guanidino-2-oxopentanoate + D-Amino acid (R02924, EC 2.6.1.21). Catalysed by D-alanine transaminase: DM42_2179.
  L-Arginine <=> Octopine. Octopine + H2O + Acceptor <=> L-Arginine + Pyruvate + Reduced acceptor (R12707). Catalysed by octopine oxidase subunit A: DM42_6650; octopine oxidase subunit B: DM42_6652.
  Indole <=> L-Tryptophan. L-Serine + Indole <=> L-Tryptophan + H2O (R00674, EC 4.2.1.20). Catalysed by tryptophan synthase alpha chain: trpA; tryptophan synthase beta chain: trpB.
  3-Dehydroshikimate <=> Shikimate. Shikimate + NAD+ <=> 3-Dehydroshikimate + NADH + H+ (R06847, EC 1.1.1.24). Catalysed by quinate/shikimate dehydrogenase (NAD+): DM42_5473.
  Pyridoxal phosphate <=> Pyridoxamine phosphate. Pyridoxamine phosphate + H2O + Oxygen <=> Pyridoxal phosphate + Ammonia + Hydrogen peroxide (R00277, EC 1.4.3.5). Catalysed by pyridoxamine 5'-phosphate oxidase: pdxH, DM42_4566.
  Pyridoxamine phosphate <=> Pyridoxamine. ATP + Pyridoxamine <=> ADP + Pyridoxamine phosphate (R02493, EC 2.7.1.35). Catalysed by pyridoxine kinase: DM42_555.
  D-Gluconic acid <=> D-Glucono-1,5-lactone. D-Glucono-1,5-lactone + H2O <=> D-Gluconic acid (R01519, EC 3.1.1.17). Catalysed by gluconolactonase: DM42_5386.
  D-Glucono-1,5-lactone <=> D-Glucose. D-Glucose + Quinone <=> D-Glucono-1,5-lactone + Hydroquinone (R00305, EC 1.1.5.9). Catalysed by glucose dehydrogenase: DM42_6159, DM42_6214.
  D-Gluconic acid <=> 6-Phospho-D-gluconate. ATP + D-Gluconic acid <=> ADP + 6-Phospho-D-gluconate (R01737, EC 2.7.1.12). Catalysed by gluconokinase: DM42_1179.
  2-Dehydro-3-deoxy-D-gluconate <=> (4S)-4,6-Dihydroxy-2,5-dioxohexanoate. 2-Dehydro-3-deoxy-D-gluconate + NAD+ <=> (4S)-4,6-Dihydroxy-2,5-dioxohexanoate + NADH + H+ (R01542, EC 1.1.1.127). Catalysed by 2-dehydro-3-deoxy-D-gluconate 5-dehydrogenase: kduD (DM42_5024).
  Androstenedione <=> Androsta-1,4-diene-3,17-dione. Androstenedione + Acceptor <=> Androsta-1,4-diene-3,17-dione + Reduced acceptor (R09884, EC 1.3.99.4). Catalysed by 3-oxosteroid 1-dehydrogenase: kstD (DM42_6312).
  Androsta-1,4-diene-3,17-dione <=> 9alpha-Hydroxyandrosta-1,4-diene-3,17-dione. Androsta-1,4-diene-3,17-dione + 2 Reduced ferredoxin + 2 H+ + Oxygen <=> 9alpha-Hydroxyandrosta-1,4-diene-3,17-dione + 2 Oxidized ferredoxin + H2O (R09860, EC 1.14.15.30). Catalysed by 3-ketosteroid 9alpha-monooxygenase subunit A: kshA (DM42_6338); 3-ketosteroid 9alpha-monooxygenase subunit B: hmp (DM42_6314).
  3-Hydroxy-9,10-secoandrosta-1,3,5(10)-triene-9,17-dione <=> 3,4-Dihydroxy-9,10-secoandrosta-1,3,5(10)-triene-9,17-dione. 3-Hydroxy-9,10-secoandrosta-1,3,5(10)-triene-9,17-dione + Reduced FMN + Oxygen <=> 3,4-Dihydroxy-9,10-secoandrosta-1,3,5(10)-triene-9,17-dione + FMN + H2O (R09819, EC 1.14.14.12). Catalysed by 3-hydroxy-9,10-secoandrosta-1,3,5(10)-triene-9,17-dione monooxygenase: DM42_6311.
  3,4-Dihydroxy-9,10-secoandrosta-1,3,5(10)-triene-9,17-dione <=> 3-Hydroxy-5,9,17-trioxo-4,5:9,10-disecoandrosta-1(10),2-dien-4-oate. 3,4-Dihydroxy-9,10-secoandrosta-1,3,5(10)-triene-9,17-dione + Oxygen <=> 3-Hydroxy-5,9,17-trioxo-4,5:9,10-disecoandrosta-1(10),2-dien-4-oate (R04597, EC 1.13.11.25). Catalysed by 3,4-dihydroxy-9,10-secoandrosta-1,3,5(10)-triene-9,17-dione 4,5-dioxygenase: hsaC (DM42_6321).
  3-Hydroxy-5,9,17-trioxo-4,5:9,10-disecoandrosta-1(10),2-dien-4-oate <=> 3-[(3aS,4S,7aS)-7a-Methyl-1,5-dioxo-octahydro-1H-inden-4-yl]propanoate. 3-Hydroxy-5,9,17-trioxo-4,5:9,10-disecoandrosta-1(10),2-dien-4-oate + H2O <=> 3-[(3aS,4S,7aS)-7a-Methyl-1,5-dioxo-octahydro-1H-inden-4-yl]propanoate + (2Z,4Z)-2-Hydroxyhexa-2,4-dienoate (R09883, EC 3.7.1.17). Catalysed by 4,5:9,10-diseco-3-hydroxy-5,9,17-trioxoandrosta-1(10),2-diene-4-oate hydrolase: DM42_6349.
  3-[(3aS,4S,7aS)-7a-Methyl-1,5-dioxo-octahydro-1H-inden-4-yl]propanoate <=> 3-[(3aS,4S,7aS)-7a-Methyl-1,5-dioxo-octahydro-1H-inden-4-yl]propanoyl-CoA. ATP + 3-[(3aS,4S,7aS)-7a-Methyl-1,5-dioxo-octahydro-1H-inden-4-yl]propanoate + CoA <=> AMP + Diphosphate + 3-[(3aS,4S,7aS)-7a-Methyl-1,5-dioxo-octahydro-1H-inden-4-yl]propanoyl-CoA (R10769, EC 6.2.1.41). Catalysed by HIP---CoA ligase: DM42_6315.
  Thymine <=> Thymidine. Thymidine + Orthophosphate <=> Thymine + 2-Deoxy-D-ribose 1-phosphate (R01570, EC 2.4.2.2, 2.4.2.4). Catalysed by thymidine phosphorylase: deoA (DM42_7355); purine/pyrimidine-nucleoside phosphorylase: DM42_6222.
  dTTP <=> dTMP. dTTP + H2O <=> dTMP + Diphosphate (R11323, EC 3.6.1.-). Catalysed by nucleoside triphosphate pyrophosphatase: maf.
  Thymidine <=> dTMP. dTMP + H2O <=> Thymidine + Orthophosphate (R01569, EC 3.1.3.5). Catalysed by 5'-nucleotidase: DM42_4682; 5'/3'-nucleotidase: surE.
  Toluene <=> o-Cresol. Toluene + Oxygen + NADH + H+ <=> o-Cresol + NAD+ + H2O (R03560, EC 1.14.13.243). Catalysed by phenol/toluene 2-monooxygenase (NADH) P3/A3: phN; phenol/toluene 2-monooxygenase (NADH) P1/A1: phL; phenol/toluene 2-monooxygenase (NADH) P2/A2: dmpM; phenol/toluene 2-monooxygenase (NADH) P4/A4: phO; phenol/toluene 2-monooxygenase (NADH) P5/A5: dmpP; phenol/toluene 2-monooxygenase (NADH) P0/A0: DM42_5003.
  o-Cresol <=> 2,3-Dihydroxytoluene. o-Cresol + Oxygen + NADH + H+ <=> 2,3-Dihydroxytoluene + NAD+ + H2O (R03608, EC 1.14.13.243). Catalysed by phenol/toluene 2-monooxygenase (NADH) P3/A3: phN; phenol/toluene 2-monooxygenase (NADH) P1/A1: phL; phenol/toluene 2-monooxygenase (NADH) P2/A2: dmpM; phenol/toluene 2-monooxygenase (NADH) P4/A4: phO; phenol/toluene 2-monooxygenase (NADH) P5/A5: dmpP; phenol/toluene 2-monooxygenase (NADH) P0/A0: DM42_5003.
  7,8-Diaminononanoate <=> 8-Amino-7-(carboxyamino)nonanoate. 7,8-Diaminononanoate + CO2 <=> 8-Amino-7-(carboxyamino)nonanoate (R12933, EC 6.3.3.3). Catalysed by dethiobiotin synthetase: bioD.
  Pimeloyl-CoA <=> 6-Carboxyhex-2-enoyl-CoA. Pimeloyl-CoA + NAD+ <=> 6-Carboxyhex-2-enoyl-CoA + NADH + H+ (R05311, EC 1.3.1.62). Catalysed by pimeloyl-CoA dehydrogenase large subunit: DM42_2830; pimeloyl-CoA dehydrogenase small subunit: DM42_2192, DM42_2831.
  3-Hydroxypimeloyl-CoA <=> 3-Oxopimeloyl-CoA. 3-Hydroxypimeloyl-CoA + NAD+ <=> 3-Oxopimeloyl-CoA + NADH + H+ (R05305, EC 1.1.1.35). Catalysed by 3-hydroxyacyl-CoA dehydrogenase: DM42_2190, DM42_2352, DM42_3194.
  3-Oxopimeloyl-CoA <=> Glutaryl-CoA. 3-Oxopimeloyl-CoA + CoA <=> Glutaryl-CoA + Acetyl-CoA (R05586, EC 2.3.1.16). Catalysed by acetyl-CoA acyltransferase: DM42_3196, DM42_5898, DM42_6329, DM42_6335, DM42_2072, DM42_2353.
  Biotin <=> Biotinyl-5'-AMP. ATP + Biotin <=> Diphosphate + Biotinyl-5'-AMP (R01074, EC 6.3.4.15). Catalysed by BirA family transcriptional regulator, biotin operon repressor / biotin---[acetyl-CoA-carboxylase] ligase: DM42_2168.
  Biotinyl-5'-AMP <=> Holo-[carboxylase]. Biotinyl-5'-AMP + Apo-[carboxylase] <=> AMP + Holo-[carboxylase] (R05145, EC 6.3.4.15). Catalysed by BirA family transcriptional regulator, biotin operon repressor / biotin---[acetyl-CoA-carboxylase] ligase: DM42_2168.
  (S)-Allantoin <=> (R)(-)-Allantoin (R03925, EC 5.1.99.3). Catalysed by allantoin racemase: DM42_3129, DM42_3957.
  (S)-Ureidoglycine <=> (S)-Ureidoglycolate. (S)-Ureidoglycine + H2O <=> (S)-Ureidoglycolate + Ammonia (R05554, EC 3.5.3.26). Catalysed by (S)-ureidoglycine aminohydrolase: DM42_5339.
  (S)-Ureidoglycolate <=> Urea. (S)-Ureidoglycolate <=> Glyoxylate + Urea (R00776, EC 4.3.2.3). Catalysed by ureidoglycolate lyase: DM42_1195, DM42_3133; ureidoglycolate lyase: DM42_5277.
  Urea <=> Urea-1-carboxylate. ATP + Urea + HCO3- <=> ADP + Orthophosphate + Urea-1-carboxylate (R00774, EC 6.3.4.6). Catalysed by urea/guanidine carboxylase: DM42_2132, uca (DM42_6767).
  Urea-1-carboxylate <=> CO2. Urea-1-carboxylate + H2O <=> 2 CO2 + 2 Ammonia (R00005, EC 3.5.1.54). Catalysed by allophanate hydrolase: atzF (DM42_6768).
  Urea <=> HCO3-. Urea + 2 H2O <=> HCO3- + 2 Ammonia (R13420, EC 3.5.1.5). Catalysed by urease subunit alpha: ureC (DM42_928); urease subunit beta: ureB (DM42_927); urease subunit gamma: ureA (DM42_926).
  HCO3- <=> CO2. HCO3- + H+ <=> CO2 + H2O (R10092, EC 4.2.1.1). Catalysed by carbonic anhydrase: DM42_2144, DM42_2804, cynT (DM42_4752), cynT (DM42_6902); carbonic anhydrase: DM42_2985.
  alpha-Maltose 1-phosphate <=> Amylose. alpha-Maltose 1-phosphate + Amylose(n) <=> Orthophosphate + Amylose(n+2) (R09994, EC 2.4.99.16). Catalysed by starch synthase (maltosyl-transferring): DM42_7082.
  Starch <=> Dextrin. Starch <=> Dextrin + Maltose (R02112, EC 3.2.1.1). Catalysed by maltose alpha-D-glucosyltransferase / alpha-amylase: treS (DM42_7083).
  Maltodextrin <=> Maltose. Maltodextrin + H2O <=> Maltose (R11262, EC 3.2.1.1). Catalysed by maltose alpha-D-glucosyltransferase / alpha-amylase: treS.
  Maltose <=> D-Glucose. Maltose + H2O <=> 2 D-Glucose (R00028, EC 3.2.1.20). Catalysed by alpha-glucosidase: DM42_3804.
  Maltose <=> alpha,alpha-Trehalose (R01557, EC 5.4.99.16). Catalysed by maltose alpha-D-glucosyltransferase / alpha-amylase: treS.
  Maltose <=> D-Glucose. Amylose + n D-Glucose <=> n Maltose (R05196, EC 2.4.1.25). Catalysed by 4-alpha-glucanotransferase: malQ.
  Tetrahydrobiopterin <=> 4a-Hydroxytetrahydrobiopterin. L-Phenylalanine + Tetrahydrobiopterin + Oxygen <=> L-Tyrosine + 4a-Hydroxytetrahydrobiopterin (R07211, EC 1.14.16.1). Catalysed by phenylalanine-4-hydroxylase: phhA.
  4a-Hydroxytetrahydrobiopterin <=> Dihydrobiopterin. 4a-Hydroxytetrahydrobiopterin <=> Dihydrobiopterin + H2O (R04734, EC 4.2.1.96). Catalysed by 4a-hydroxytetrahydrobiopterin dehydratase: DM42_1703.
  Tetrahydrobiopterin <=> 7,8-Dihydrobiopterin. Tetrahydrobiopterin + NADP+ <=> 7,8-Dihydrobiopterin + NADPH + H+ (R11765, EC 1.5.1.3). Catalysed by dihydrofolate reductase: DM42_745.
  L-Ornithine <=> L-Proline. L-Ornithine <=> L-Proline + Ammonia (R00671, EC 4.3.1.12). Catalysed by ornithine cyclodeaminase: DM42_4486.
  O-Acetyl-L-serine <=> S-Sulfo-L-cysteine. O-Acetyl-L-serine + Thiosulfate <=> S-Sulfo-L-cysteine + Acetate (R03132, EC 2.5.1.144). Catalysed by S-sulfo-L-cysteine synthase (O-acetyl-L-serine-dependent): cysM (DM42_772).
  Naringenin <=> Naringenin 7-O-beta-D-glucoside. Naringenin 7-O-beta-D-glucoside + H2O <=> Naringenin + beta-D-Glucose (R13081, EC 3.2.1.21). Catalysed by beta-glucosidase: DM42_2661, DM42_3760.
  (S)-4-Hydroxymandelonitrile <=> Dhurrin. Dhurrin + H2O <=> (S)-4-Hydroxymandelonitrile + beta-D-Glucose (R10035, EC 3.2.1.21). Catalysed by beta-glucosidase: DM42_2661, DM42_3760.
  Galactosylceramide <=> Sulfatide. Sulfatide + H2O <=> Galactosylceramide + Sulfate (R04856, EC 3.1.6.1). Catalysed by arylsulfatase: atsA (DM42_4521).
  Reduced FMN <=> FMN. Reduced FMN + NADP+ <=> FMN + NADPH + H+ (R05706, EC 1.5.1.38). Catalysed by FMN reductase: DM42_5571, msuE.
  Reduced FMN <=> Dimethylbenzimidazole. Reduced FMN + Oxygen <=> Dimethylbenzimidazole + D-Erythrose 4-phosphate + H2O (R09083, EC 1.13.11.79). Catalysed by 5,6-dimethylbenzimidazole synthase: bluB (DM42_1005).
  Reduced FMN <=> Prenylated FMNH2. Dimethylallyl phosphate + Reduced FMN <=> Prenylated FMNH2 + Orthophosphate (R11225, EC 2.5.1.129). Catalysed by flavin prenyltransferase: DM42_1336, DM42_5722.
  2-Hydroxyhepta-2,4-dienedioate <=> 2,4-Dihydroxyhept-2-enedioate. 2-Hydroxyhepta-2,4-dienedioate + H2O <=> 2,4-Dihydroxyhept-2-enedioate (R06897, EC 4.2.1.-). Catalysed by 2-oxo-hept-3-ene-1,7-dioate hydratase: hpaH (DM42_3716).
  2-Oxohept-3-enedioate <=> 2,4-Dihydroxyhept-2-enedioate. 2-Oxohept-3-enedioate + H2O <=> 2,4-Dihydroxyhept-2-enedioate (R04132, EC 4.2.1.-). Catalysed by 2-oxo-hept-3-ene-1,7-dioate hydratase: hpaH.
  L-Ribulose 5-phosphate <=> L-Ribulose. ATP + L-Ribulose <=> ADP + L-Ribulose 5-phosphate (R02439, EC 2.7.1.16). Catalysed by ribulokinase: DM42_5987.
  Methylamine <=> Formaldehyde. Methylamine + H2O + 2 Amicyanin <=> Formaldehyde + Ammonia + 2 Reduced amicyanin + 2 H+ (R00606, EC 1.4.9.1). Catalysed by methylamine dehydrogenase light chain: aauA (DM42_5689); methylamine dehydrogenase heavy chain: DM42_5686.
  Formaldehyde <=> Formate. Formaldehyde + NAD+ + H2O <=> Formate + NADH + H+ (R00604, EC 1.2.1.46). Catalysed by glutathione-independent formaldehyde dehydrogenase: fdhA (DM42_5657), fdhA (DM42_674).
  S-(Hydroxymethyl)glutathione <=> S-Formylglutathione. S-(Hydroxymethyl)glutathione + NAD+ <=> S-Formylglutathione + NADH + H+ (R06983, EC 1.1.1.284). Catalysed by S-(hydroxymethyl)glutathione dehydrogenase / alcohol dehydrogenase: DM42_2465, DM42_664.
  S-Formylglutathione <=> Formate. S-Formylglutathione + H2O <=> Formate + Glutathione (R00527, EC 3.1.2.12). Catalysed by S-formylglutathione hydrolase: fghA (DM42_2466), fghA (DM42_661).

The pathway described above: Metabolic pathways - Burkholderia cepacia DDS 7H-2
KEGG pathway bced01100
